metacyc:GABA shunt in Escherichia coli K-12
Subsystem of Escherichia coli str. K-12 substr. MG1655 (brsynth/rpExtractSink), a genome-scale metabolic model of Escherichia coli K-12. It holds 3 reactions and 4 genes.
The model file names no subsystems; reactions are grouped by the subsystem or pathway that their identifiers have in BiGG, VMH, KEGG or MetaCyc, so a group may be only a fragment of its pathway.

- 4-aminobutanoate + 2-oxoglutarate → succinate semialdehyde + L-glutamate in the cytoplasm. R835EDBFE (EC 2.6.1.19), encoded by GABT_ECOLI or PUUE_ECOLI.
- succinate semialdehyde + H2O + NAD(+) → 2 H(+) + NADH + succinate in the cytoplasm. RCD50B273 (EC 1.2.1.16, 1.2.1.24), no gene assigned.
- H(+) + L-glutamate → CO2 + 4-aminobutanoate in the cytoplasm. RAC97DA3F (EC 4.1.1.15), encoded by DCEA_ECOLI or DCEB_ECOLI.